One subsystem of AGORA2 Vibrio mimicus MB 451, a genome-scale metabolic model of Vibrio mimicus MB 451, version 2.01: 182 reactions and 25 genes (part 2 of 2).

reaction | equation | compartment | EC | gene rule | PMID
anteisoheptadecanoyl-phosphatidylserine decarboxylase | H+ + Phosphatidylserine (14-methyl-hexadecanoyl, anteiso-C17) -> CO2 + Phosphatidylethanolamine (14-methyl-hexadecanoyl, anteiso-C17) | cytosol | 4.1.1.65 | g.2920.peg.1828 | -
isotetradecanoyl-glycerol-3-phosphate O-acyltransferase | Glycerol 3-phosphate + H+ + fa1coa,Iso-C14:0 CoA Isotetradecanoyl-CoA -> 1-isotetradecanoyl-sn-glycerol 3-phosphate (12-methyl-tridecanoyl, iso-C14) + CoA | cytosol | 2.3.1.15 | g.2920.peg.1036 or (g.2920.peg.1071 and g.2920.peg.3503) | -
isotetradecanoyl-1-acylglycerol-3-phosphate O-acyltransferase | 1-isotetradecanoyl-sn-glycerol 3-phosphate (12-methyl-tridecanoyl, iso-C14) + fa1coa,Iso-C14:0 CoA Isotetradecanoyl-CoA -> CoA + H+ + 1,2-diisotetradecanoyl-sn-glycerol 3-phosphate (12-methyl-tridecanoyl, iso-C14) | cytosol | 2.3.1.51 | g.2920.peg.3594 or g.2920.peg.1102 or g.2920.peg.3516 | -
isotetradecanoyl-phosphatidate cytidylyltransferase | CTP + H+ + 1,2-diisotetradecanoyl-sn-glycerol 3-phosphate (12-methyl-tridecanoyl, iso-C14) -> CDP-1,2-diisotetradecanoylglycerol (12-methyl-tridecanoyl, iso-C14) + Diphosphate | cytosol | 2.7.7.41 | g.2920.peg.3280 or g.2920.peg.3000 | -
isotetradecanoyl-CDPdiacylglycerolsn-glycerol-3-phosphate 3-phosphatidyltransferase | CDP-1,2-diisotetradecanoylglycerol (12-methyl-tridecanoyl, iso-C14) + Glycerol 3-phosphate -> CMP + H+ + Phosphatidylglycerophosphate (12-methyltridecanoyl, iso-C14) | cytosol | 2.7.8.5 | g.2920.peg.3343 or g.2920.peg.972 | -
isotetradecanoyl-Phosphatidylglycerophosphate phosphohydrolase | H2O + Phosphatidylglycerophosphate (12-methyltridecanoyl, iso-C14) -> Phosphatidylglycerol (12-methyltridecanoyl, iso-C14) + phosphate | cytosol | 3.1.3.27 | g.2920.peg.3868 | -
isotetradecanoyl-CDPdiacylglycerol-serine O-phosphatidyltransferase | CDP-1,2-diisotetradecanoylglycerol (12-methyl-tridecanoyl, iso-C14) + L-serine -> CMP + H+ + Phosphatidylserine (12-methyl-tridecanoyl, iso-C14) | cytosol | 2.7.8.8 | g.2920.peg.1848 | -
isotetradecanoyl-phosphatidylserine decarboxylase | H+ + Phosphatidylserine (12-methyl-tridecanoyl, iso-C14) -> CO2 + Phosphatidylethanolamine (12-methyl-tridecanoyl, iso-C14) | cytosol | 4.1.1.65 | g.2920.peg.1828 | -
isopentadecanoyl-glycerol-3-phosphate O-acyltransferase | Glycerol 3-phosphate + H+ + fa3coa,Iso-C15:0 CoA Isopentadecanoyl-CoA -> 1-isopentadecanoyl-sn-glycerol 3-phosphate (13-methyl-tetradecanoyl, iso-C15) + CoA | cytosol | 2.3.1.15 | g.2920.peg.1036 or (g.2920.peg.1071 and g.2920.peg.3503) | -
isopentadecanoyl-1-acylglycerol-3-phosphate O-acyltransferase | 1-isopentadecanoyl-sn-glycerol 3-phosphate (13-methyl-tetradecanoyl, iso-C15) + fa3coa,Iso-C15:0 CoA Isopentadecanoyl-CoA -> CoA + H+ + 1,2-diisopentadecanoyl-sn-glycerol 3-phosphate (13-methyl-tetradecanoyl, iso-C15) | cytosol | 2.3.1.51 | g.2920.peg.1102 or g.2920.peg.3594 or g.2920.peg.3516 | -
isopentadecanoyl-phosphatidate cytidylyltransferase | CTP + H+ + 1,2-diisopentadecanoyl-sn-glycerol 3-phosphate (13-methyl-tetradecanoyl, iso-C15) -> CDP-1,2-diisopentadecanoylglycerol (13-methyl-tetradecanoyl, iso-C15) + Diphosphate | cytosol | 2.7.7.41 | g.2920.peg.3280 or g.2920.peg.3000 | -
isopentadecanoyl-CDPdiacylglycerolsn-glycerol-3-phosphate 3-phosphatidyltransferase | CDP-1,2-diisopentadecanoylglycerol (13-methyl-tetradecanoyl, iso-C15) + Glycerol 3-phosphate -> CMP + H+ + Phosphatidylglycerophosphate (13-methyltetradecanoyl, iso-C15) | cytosol | 2.7.8.5 | g.2920.peg.3343 or g.2920.peg.972 | -
isopentadecanoyl-Phosphatidylglycerophosphate phosphohydrolase | H2O + Phosphatidylglycerophosphate (13-methyltetradecanoyl, iso-C15) -> Phosphatidylglycerol (13-methyltetradecanoyl, iso-C15) + phosphate | cytosol | 3.1.3.27 | g.2920.peg.3868 | -
isopentadecanoyl-CDPdiacylglycerol-serine O-phosphatidyltransferase | CDP-1,2-diisopentadecanoylglycerol (13-methyl-tetradecanoyl, iso-C15) + L-serine -> CMP + H+ + Phosphatidylserine (13-methyl-tetradecanoyl, iso-C15) | cytosol | 2.7.8.8 | g.2920.peg.1848 | -
isopentadecanoyl-phosphatidylserine decarboxylase | H+ + Phosphatidylserine (13-methyl-tetradecanoyl, iso-C15) -> CO2 + Phosphatidylethanolamine (13-methyl-tetradecanoyl, iso-C15) | cytosol | 4.1.1.65 | g.2920.peg.1828 | -
isohexadecanoyl-glycerol-3-phosphate O-acyltransferase | Glycerol 3-phosphate + H+ + fa6coa,Iso-C16:0 CoA Isohexadecanoyl-CoA -> 1-isohexadecanoyl-sn-glycerol 3-phosphate (14-methyl-pentadecanoyl, iso-C16) + CoA | cytosol | 2.3.1.15 | g.2920.peg.1036 or (g.2920.peg.1071 and g.2920.peg.3503) | -
isohexadecanoyl-1-acylglycerol-3-phosphate O-acyltransferase | 1-isohexadecanoyl-sn-glycerol 3-phosphate (14-methyl-pentadecanoyl, iso-C16) + fa6coa,Iso-C16:0 CoA Isohexadecanoyl-CoA -> CoA + H+ + 1,2-diisohexadecanoyl-sn-glycerol 3-phosphate (14-methyl-pentadecanoyl, iso-C16) | cytosol | 2.3.1.51 | g.2920.peg.3516 or g.2920.peg.1102 or g.2920.peg.3594 | -
isohexadecanoyl-phosphatidate cytidylyltransferase | CTP + H+ + 1,2-diisohexadecanoyl-sn-glycerol 3-phosphate (14-methyl-pentadecanoyl, iso-C16) -> CDP-1,2-diisohexadecanoylglycerol (14-methyl-pentadecanoyl, iso-C16) + Diphosphate | cytosol | 2.7.7.41 | g.2920.peg.3000 or g.2920.peg.3280 | -
isohexadecanoyl-CDPdiacylglycerolsn-glycerol-3-phosphate 3-phosphatidyltransferase | CDP-1,2-diisohexadecanoylglycerol (14-methyl-pentadecanoyl, iso-C16) + Glycerol 3-phosphate -> CMP + H+ + Phosphatidylglycerophosphate (14-methylpentadecanoyl, iso-C16) | cytosol | 2.7.8.5 | g.2920.peg.3343 or g.2920.peg.972 | -
isohexadecanoyl-Phosphatidylglycerophosphate phosphohydrolase | H2O + Phosphatidylglycerophosphate (14-methylpentadecanoyl, iso-C16) -> Phosphatidylglycerol (14-methylpentadecanoyl, iso-C16) + phosphate | cytosol | 3.1.3.27 | g.2920.peg.3868 | -
isohexadecanoyl-CDPdiacylglycerol-serine O-phosphatidyltransferase | CDP-1,2-diisohexadecanoylglycerol (14-methyl-pentadecanoyl, iso-C16) + L-serine -> CMP + H+ + Phosphatidylserine (14-methyl-pentadecanoyl, iso-C16) | cytosol | 2.7.8.8 | g.2920.peg.1848 | -
isohexadecanoyl-phosphatidylserine decarboxylase | H+ + Phosphatidylserine (14-methyl-pentadecanoyl, iso-C16) -> CO2 + Phosphatidylethanolamine (14-methyl-pentadecanoyl, iso-C16) | cytosol | 4.1.1.65 | g.2920.peg.1828 | -
isoheptadecanoyl-glycerol-3-phosphate O-acyltransferase | Glycerol 3-phosphate + fa11coa, Iso-C17:0 CoA Isoheptadecanoyl-CoA -> 1-isoheptadecanoyl-sn-glycerol 3-phosphate (15-methyl-hexadecanoyl, iso-C17) + CoA | cytosol | 2.3.1.15 | g.2920.peg.1036 or (g.2920.peg.1071 and g.2920.peg.3503) | -
isoheptadecanoyl-1-acylglycerol-3-phosphate O-acyltransferase | 1-isoheptadecanoyl-sn-glycerol 3-phosphate (15-methyl-hexadecanoyl, iso-C17) + fa11coa, Iso-C17:0 CoA Isoheptadecanoyl-CoA -> CoA + 1,2-diisoheptadecanoyl-sn-glycerol 3-phosphate (15-methyl-hexadecanoyl, iso-C17) | cytosol | 2.3.1.51 | g.2920.peg.3516 or g.2920.peg.1102 or g.2920.peg.3594 | -
isoheptadecanoyl-phosphatidate cytidylyltransferase | CTP + H+ + 1,2-diisoheptadecanoyl-sn-glycerol 3-phosphate (15-methyl-hexadecanoyl, iso-C17) -> CDP-1,2-diisoheptadecanoylglycerol (15-methyl-hexadecanoyl, iso-C17) + Diphosphate | cytosol | 2.7.7.41 | g.2920.peg.3280 or g.2920.peg.3000 | -
isoheptadecanoyl-CDPdiacylglycerolsn-glycerol-3-phosphate 3-phosphatidyltransferase | CDP-1,2-diisoheptadecanoylglycerol (15-methyl-hexadecanoyl, iso-C17) + Glycerol 3-phosphate -> CMP + H+ + Phosphatidylglycerophosphate (15-methyl-hexadecanoyl, iso-C17) | cytosol | 2.7.8.5 | g.2920.peg.972 or g.2920.peg.3343 | -
isoheptadecanoyl-Phosphatidylglycerophosphate phosphohydrolase | H2O + Phosphatidylglycerophosphate (15-methyl-hexadecanoyl, iso-C17) -> Phosphatidylglycerol (15-methyl-hexadecanoyl, iso-C17) + phosphate | cytosol | 3.1.3.27 | g.2920.peg.3868 | -
isoheptadecanoyl-CDPdiacylglycerol-serine O-phosphatidyltransferase | CDP-1,2-diisoheptadecanoylglycerol (15-methyl-hexadecanoyl, iso-C17) + L-serine -> CMP + H+ + Phosphatidylserine (15-methyl-hexadecanoyl, iso-C17) | cytosol | 2.7.8.8 | g.2920.peg.1848 | -
isoheptadecanoyl-phosphatidylserine decarboxylase | H+ + Phosphatidylserine (15-methyl-hexadecanoyl, iso-C17) -> CO2 + Phosphatidylethanolamine (15-methyl-hexadecanoyl, iso-C17) | cytosol | 4.1.1.65 | g.2920.peg.1828 | -
Glycerol-3-Phosphate Dehydrogenase (NAD) | Glycerol 3-phosphate + NAD+ <-> Dihydroxyacetone phosphate + H+ + NADH | cytosol | 1.1.1.94 | g.2920.peg.3794 or g.2920.peg.3794 | -
glycerol-3-phosphate dehydrogenase (NADP) | Glycerol 3-phosphate + NADP+ -> Dihydroxyacetone phosphate + H+ + NADPH | cytosol | 1.1.1.94 | g.2920.peg.3794 or g.2920.peg.3794 | -
glycerol-3-phosphate dehydrogenase (ubiquinone-8) | Glycerol 3-phosphate + Ubiquinone-8 -> Dihydroxyacetone phosphate + Ubiquinol-8 | cytosol | 1.1.99.5 | g.2920.peg.2737 or (g.2920.peg.3033 and g.2920.peg.3119) | -
glycerol-3-phosphate dehydrogenase (menaquinone-8) | Glycerol 3-phosphate + Menaquinone 8 -> Dihydroxyacetone phosphate + Menaquinol 8 | cytosol | 1.1.99.5 | g.2920.peg.2737 or (g.2920.peg.3119 and g.2920.peg.3033) | -
glycerol-3-phosphate dehydrogenase (demethylmenaquinone-8) | 2-Demethylmenaquinone 8 + Glycerol 3-phosphate -> 2-Demethylmenaquinol 8 + Dihydroxyacetone phosphate | cytosol | 1.1.99.5 | g.2920.peg.2737 or (g.2920.peg.3033 and g.2920.peg.3119) | -
glycerol 3 phosphate dehydrogenase FAD irreversible | FAD + Glycerol 3-phosphate -> Dihydroxyacetone phosphate + FADH2 | cytosol | - | g.2920.peg.3033 or g.2920.peg.2737 or g.2920.peg.3119 | -
Phosphatidylserine syntase (n-C14:0) | CDP-1,2-ditetradecanoylglycerol + L-serine -> CMP + H+ + phosphatidylserine (ditetradecanoyl, n-C14:0) | cytosol | 2.7.8.8 | g.2920.peg.1848 | -
Phosphatidylserine decarboxylase (n-C14:0) | H+ + phosphatidylserine (ditetradecanoyl, n-C14:0) -> CO2 + phosphatidylethanolamine (ditetradecanoyl, n-C14:0) | cytosol | 4.1.1.65 | g.2920.peg.1828 | -
6-carboxyhexanoate-CoA ligase | ATP + CoA + Pimelate -> AMP + Pimeloyl-CoA + Diphosphate | cytosol | 6.2.1.14 | - | -
diacylglycerol kinase (n-C12:0) | 1,2-Diacyl-sn-glycerol (didodecanoyl, n-C12:0) + ATP -> ADP + H+ + 1,2-didodecanoyl-sn-glycerol 3-phosphate | cytosol | 2.7.1.107 | g.2920.peg.3220 | -
diacylglycerol kinase (n-C14:0) | 1,2-Diacyl-sn-glycerol (ditetradecanoyl, n-C14:0) + ATP -> ADP + H+ + 1,2-ditetradecanoyl-sn-glycerol 3-phosphate | cytosol | 2.7.1.107 | g.2920.peg.3220 | -
diacylglycerol kinase (n-C14:1) | 1,2-Diacyl-sn-glycerol (ditetradec-7-enoyl, n-C14:1) + ATP -> ADP + H+ + 1,2-ditetradec-7-enoyl-sn-glycerol 3-phosphate | cytosol | 2.7.1.107 | g.2920.peg.3220 | -
diacylglycerol kinase (n-C16:0) | 1,2-Diacyl-sn-glycerol (dihexadecanoyl, n-C16:0) + ATP -> ADP + H+ + 1,2-dihexadecanoyl-sn-glycerol 3-phosphate | cytosol | 2.7.1.107 | g.2920.peg.3220 | -
diacylglycerol kinase (n-C16:1) | 1,2-Diacyl-sn-glycerol (dihexadec-9-enoyl, n-C16:1) + ATP -> ADP + H+ + 1,2-dihexadec-9-enoyl-sn-glycerol 3-phosphate | cytosol | 2.7.1.107 | g.2920.peg.3220 | -
diacylglycerol kinase (n-C18:0) | 1,2-Diacyl-sn-glycerol (dioctadecanoyl, n-C18:0) + ATP -> ADP + H+ + 1,2-dioctadecanoyl-sn-glycerol 3-phosphate | cytosol | 2.7.1.107 | g.2920.peg.3220 | -
diacylglycerol kinase (n-C18:1) | 1,2-Diacyl-sn-glycerol (dioctadec-11-enoyl, n-C18:1) + ATP -> ADP + H+ + 1,2-dioctadec-11-enoyl-sn-glycerol 3-phosphate | cytosol | 2.7.1.107 | g.2920.peg.3220 | -
Glycerophosphodiester Phosphodiesterase (Glycerophosphocholine) | sn-Glycero-3-phosphocholine + H2O -> Choline + Glycerol 3-phosphate + H+ | cytosol | 3.1.4.2, 3.1.4.46 | g.2920.peg.1829 or g.2920.peg.671 | -
anteisoheptadecanoyl-Diacylglycerol kinase | 1,2-Dianteisoheptadecanoyl-sn-glycerol + ATP -> ADP + H+ + 1,2-dianteisoheptadecanoyl-sn-glycerol 3-phosphate (14-methyl-hexadecanoyl, anteiso-C17) | cytosol | 2.7.1.107 | g.2920.peg.3220 | -
anteisopentadecanoyl-Diacylglycerol kinase | 1,2-Dianteisopentadecanoyl-sn-glycerol + ATP -> ADP + H+ + 1,2-dianteisopentadecanoyl-sn-glycerol 3-phosphate (12-methyl-tetradecanoyl, anteiso-C15) | cytosol | 2.7.1.107 | g.2920.peg.3220 | -
isoheptadecanoyl-Diacylglycerol kinase | 1,2-Diisoheptadecanoyl-sn-glycerol + ATP -> ADP + H+ + 1,2-diisoheptadecanoyl-sn-glycerol 3-phosphate (15-methyl-hexadecanoyl, iso-C17) | cytosol | 2.7.1.107 | g.2920.peg.3220 | -
isohexadecanoyl-Diacylglycerol kinase | 1,2-Diisohexadecanoyl-sn-glycerol + ATP -> ADP + H+ + 1,2-diisohexadecanoyl-sn-glycerol 3-phosphate (14-methyl-pentadecanoyl, iso-C16) | cytosol | 2.7.1.107 | g.2920.peg.3220 | -
isopentadecanoyl-Diacylglycerol kinase | 1,2-Diisopentadecanoyl-sn-glycerol + ATP -> ADP + H+ + 1,2-diisopentadecanoyl-sn-glycerol 3-phosphate (13-methyl-tetradecanoyl, iso-C15) | cytosol | 2.7.1.107 | g.2920.peg.3220 | -
isotetradecanoyl-Diacylglycerol kinase | 1,2-Diisotetradecanoyl-sn-glycerol + ATP -> ADP + H+ + 1,2-diisotetradecanoyl-sn-glycerol 3-phosphate (12-methyl-tridecanoyl, iso-C14) | cytosol | 2.7.1.107 | g.2920.peg.3220 | -
Lysophospholipase L1 (2-acylglycerophosphoethanolamine, n-C12:0) | 1-Acyl-sn-glycero-3-phosphoethanolamine (n-C12:0) + H2O -> laurate + sn-Glycero-3-phosphoethanolamine + H+ | cytosol | 3.1.1.5 | g.2920.peg.1930 | -
Glycerophosphodiester phosphodiesterase (Glycerophosphoethanolamine) | sn-Glycero-3-phosphoethanolamine + H2O -> Ethanolamine + Glycerol 3-phosphate + H+ | cytosol | 3.1.4.46 | g.2920.peg.671 or g.2920.peg.1829 | -
Lysophospholipase L1 (2-acylglycerophosphoethanolamine, n-C14:0) | 1-Acyl-sn-glycero-3-phosphoethanolamine (n-C14:0) + H2O -> sn-Glycero-3-phosphoethanolamine + H+ + tetradecanoate (n-C14:0) | cytosol | 3.1.1.5 | g.2920.peg.1930 | -
Lysophospholipase L1 (2-acylglycerophosphoethanolamine, n-C14:1) | 1-Acyl-sn-glycero-3-phosphoethanolamine (n-C14:1) + H2O -> sn-Glycero-3-phosphoethanolamine + H+ + tetradecenoate (n-C14:1) | cytosol | 3.1.1.5 | g.2920.peg.1930 | -
Lysophospholipase L1 (2-acylglycerophosphoethanolamine, n-C16:0) | 1-Acyl-sn-glycero-3-phosphoethanolamine (n-C16:0) + H2O -> sn-Glycero-3-phosphoethanolamine + H+ + Hexadecanoate (n-C16:0) | cytosol | 3.1.1.5 | g.2920.peg.1930 | -
Lysophospholipase L1 (2-acylglycerophosphoethanolamine, n-C16:1) | 1-Acyl-sn-glycero-3-phosphoethanolamine (n-C16:1) + H2O -> sn-Glycero-3-phosphoethanolamine + H+ + Hexadecenoate (n-C16:1) | cytosol | 3.1.1.5 | g.2920.peg.1930 | -
Lysophospholipase L1 (2-acylglycerophosphoethanolamine, n-C18:0) | 1-Acyl-sn-glycero-3-phosphoethanolamine (n-C18:0) + H2O -> sn-Glycero-3-phosphoethanolamine + H+ + octadecanoate (n-C18:0) | cytosol | 3.1.1.5 | g.2920.peg.1930 | -
Lysophospholipase L1 (2-acylglycerophosphoethanolamine, n-C18:1) | 1-Acyl-sn-glycero-3-phosphoethanolamine (n-C18:1) + H2O -> sn-Glycero-3-phosphoethanolamine + H+ + octadecenoate (n-C18:1) | cytosol | 3.1.1.5 | g.2920.peg.1930 | -
Lysophospholipase L1 (2-acylglycerophosphoglycerol, n-C12:0) | 1-Acyl-sn-glycero-3-phosphoglycerol (n-C12:0) + H2O -> laurate + Glycerophosphoglycerol + H+ | cytosol | 3.1.1.5 | g.2920.peg.1930 | -
Glycerophosphodiester phosphodiesterase (Glycerophosphoglycerol) | Glycerophosphoglycerol + H2O -> Glycerol 3-phosphate + Glycerol + H+ | cytosol | 3.1.4.46 | g.2920.peg.1829 or g.2920.peg.671 | -
Lysophospholipase L1 (2-acylglycerophosphoglycerol, n-C14:0) | 1-Acyl-sn-glycero-3-phosphoglycerol (n-C14:0) + H2O -> Glycerophosphoglycerol + H+ + tetradecanoate (n-C14:0) | cytosol | 3.1.1.5 | g.2920.peg.1930 | -
Lysophospholipase L1 (2-acylglycerophosphoglycerol, n-C14:1) | 1-Acyl-sn-glycero-3-phosphoglycerol (n-C14:1) + H2O -> Glycerophosphoglycerol + H+ + tetradecenoate (n-C14:1) | cytosol | 3.1.1.5 | g.2920.peg.1930 | -
Lysophospholipase L1 (2-acylglycerophosphoglycerol, n-C16:0) | 1-Acyl-sn-glycero-3-phosphoglycerol (n-C16:0) + H2O -> Glycerophosphoglycerol + H+ + Hexadecanoate (n-C16:0) | cytosol | 3.1.1.5 | g.2920.peg.1930 | -
Lysophospholipase L1 (2-acylglycerophosphoglycerol, n-C16:1) | 1-Acyl-sn-glycero-3-phosphoglycerol (n-C16:1) + H2O -> Glycerophosphoglycerol + H+ + Hexadecenoate (n-C16:1) | cytosol | 3.1.1.5 | g.2920.peg.1930 | -
Lysophospholipase L1 (2-acylglycerophosphoglycerol, n-C18:0) | 1-Acyl-sn-glycero-3-phosphoglycerol (n-C18:0) + H2O -> Glycerophosphoglycerol + H+ + octadecanoate (n-C18:0) | cytosol | 3.1.1.5 | g.2920.peg.1930 | -
Lysophospholipase L1 (2-acylglycerophosphoglycerol, n-C18:1) | 1-Acyl-sn-glycero-3-phosphoglycerol (n-C18:1) + H2O -> Glycerophosphoglycerol + H+ + octadecenoate (n-C18:1) | cytosol | 3.1.1.5 | g.2920.peg.1930 | -
Lysophospholipase L2 (2-acylglycerophosphotidate, n-C12:0) | 2-dodecanoyl-sn-glycerol 3-phosphate + H2O -> laurate + Glycerol 3-phosphate + 2 H+ | cytosol | 3.1.1.5 | g.2920.peg.1930 | -
Lysophospholipase L2 (2-acylglycerophosphotidate, n-C14:0) | 2-tetradecanoyl-sn-glycerol 3-phosphate + H2O -> Glycerol 3-phosphate + 2 H+ + tetradecanoate (n-C14:0) | cytosol | 3.1.1.5 | g.2920.peg.1930 | -
Lysophospholipase L2 (2-acylglycerophosphotidate, n-C14:1) | 2-tetradec-7-enoyl-sn-glycerol 3-phosphate + H2O -> Glycerol 3-phosphate + 2 H+ + tetradecenoate (n-C14:1) | cytosol | 3.1.1.5 | g.2920.peg.1930 | -
Lysophospholipase L2 (2-acylglycerophosphotidate, n-C16:0) | 2-hexadecanoyl-sn-glycerol 3-phosphate + H2O -> Glycerol 3-phosphate + 2 H+ + Hexadecanoate (n-C16:0) | cytosol | 3.1.1.5 | g.2920.peg.1930 | -
Lysophospholipase L2 (2-acylglycerophosphotidate, n-C16:1) | 2-hexadec-9-enoyl-sn-glycerol 3-phosphate + H2O -> Glycerol 3-phosphate + 2 H+ + Hexadecenoate (n-C16:1) | cytosol | 3.1.1.5 | g.2920.peg.1930 | -
Lysophospholipase L2 (2-acylglycerophosphotidate, n-C18:0) | 2-octadecanoyl-sn-glycerol 3-phosphate + H2O -> Glycerol 3-phosphate + 2 H+ + octadecanoate (n-C18:0) | cytosol | 3.1.1.5 | g.2920.peg.1930 | -
Lysophospholipase L2 (2-acylglycerophosphotidate, n-C18:1) | 2-octadec-11-enoyl-sn-glycerol 3-phosphate + H2O -> Glycerol 3-phosphate + 2 H+ + octadecenoate (n-C18:1) | cytosol | 3.1.1.5 | g.2920.peg.1930 | -
Lysophospholipase L2 (2-acylglycerophosphoethanolamine, n-C12:0) | 2-Acyl-sn-glycero-3-phosphoethanolamine (n-C12:0) + H2O -> laurate + sn-Glycero-3-phosphoethanolamine + H+ | cytosol | 3.1.1.5 | g.2920.peg.1930 | -
Lysophospholipase L2 (2-acylglycerophosphoethanolamine, n-C14:0) | 2-Acyl-sn-glycero-3-phosphoethanolamine (n-C14:0) + H2O -> sn-Glycero-3-phosphoethanolamine + H+ + tetradecanoate (n-C14:0) | cytosol | 3.1.1.5 | g.2920.peg.1930 | -
Lysophospholipase L2 (2-acylglycerophosphoethanolamine, n-C14:1) | 2-Acyl-sn-glycero-3-phosphoethanolamine (n-C14:1) + H2O -> sn-Glycero-3-phosphoethanolamine + H+ + tetradecenoate (n-C14:1) | cytosol | 3.1.1.5 | g.2920.peg.1930 | -
Lysophospholipase L2 (2-acylglycerophosphoethanolamine, n-C16:0) | 2-Acyl-sn-glycero-3-phosphoethanolamine (n-C16:0) + H2O -> sn-Glycero-3-phosphoethanolamine + H+ + Hexadecanoate (n-C16:0) | cytosol | 3.1.1.5 | g.2920.peg.1930 | -
Lysophospholipase L2 (2-acylglycerophosphoethanolamine, n-C16:1) | 2-Acyl-sn-glycero-3-phosphoethanolamine (n-C16:1) + H2O -> sn-Glycero-3-phosphoethanolamine + H+ + Hexadecenoate (n-C16:1) | cytosol | 3.1.1.5 | g.2920.peg.1930 | -
Lysophospholipase L2 (2-acylglycerophosphoethanolamine, n-C18:0) | 2-Acyl-sn-glycero-3-phosphoethanolamine (n-C18:0) + H2O -> sn-Glycero-3-phosphoethanolamine + H+ + octadecanoate (n-C18:0) | cytosol | 3.1.1.5 | g.2920.peg.1930 | -
Lysophospholipase L2 (2-acylglycerophosphoethanolamine, n-C18:1) | 2-Acyl-sn-glycero-3-phosphoethanolamine (n-C18:1) + H2O -> sn-Glycero-3-phosphoethanolamine + H+ + octadecenoate (n-C18:1) | cytosol | 3.1.1.5 | g.2920.peg.1930 | -
Lysophospholipase L2 (2-acylglycerophosphoglycerol, n-C12:0) | 2-Acyl-sn-glycero-3-phosphoglycerol (n-C12:0) + H2O -> laurate + Glycerophosphoglycerol + H+ | cytosol | 3.1.1.5 | g.2920.peg.1930 | -
Lysophospholipase L2 (2-acylglycerophosphoglycerol, n-C14:0) | 2-Acyl-sn-glycero-3-phosphoglycerol (n-C14:0) + H2O -> Glycerophosphoglycerol + H+ + tetradecanoate (n-C14:0) | cytosol | 3.1.1.5 | g.2920.peg.1930 | -
Lysophospholipase L2 (2-acylglycerophosphoglycerol, n-C14:1) | 2-Acyl-sn-glycero-3-phosphoglycerol (n-C14:1) + H2O -> Glycerophosphoglycerol + H+ + tetradecenoate (n-C14:1) | cytosol | 3.1.1.5 | g.2920.peg.1930 | -
Lysophospholipase L2 (2-acylglycerophosphoglycerol, n-C16:0) | 2-Acyl-sn-glycero-3-phosphoglycerol (n-C16:0) + H2O -> Glycerophosphoglycerol + H+ + Hexadecanoate (n-C16:0) | cytosol | 3.1.1.5 | g.2920.peg.1930 | -
Lysophospholipase L2 (2-acylglycerophosphoglycerol, n-C16:1) | 2-Acyl-sn-glycero-3-phosphoglycerol (n-C16:1) + H2O -> Glycerophosphoglycerol + H+ + Hexadecenoate (n-C16:1) | cytosol | 3.1.1.5 | g.2920.peg.1930 | -
Lysophospholipase L2 (2-acylglycerophosphoglycerol, n-C18:0) | 2-Acyl-sn-glycero-3-phosphoglycerol (n-C18:0) + H2O -> Glycerophosphoglycerol + H+ + octadecanoate (n-C18:0) | cytosol | 3.1.1.5 | g.2920.peg.1930 | -
Lysophospholipase L2 (2-acylglycerophosphoglycerol, n-C18:1) | 2-Acyl-sn-glycero-3-phosphoglycerol (n-C18:1) + H2O -> Glycerophosphoglycerol + H+ + octadecenoate (n-C18:1) | cytosol | 3.1.1.5 | g.2920.peg.1930 | -
Phosphoethanolamine Cytidyltransferase | CTP + O-phosphonatoethanaminium(1-) + H+ -> CDP-ethanolamine(1-) + Diphosphate | cytosol | 2.7.7.14 | g.2920.peg.1112 | -

Subsystem: Glycerophospholipid metabolism